One subsystem of GCF_964251955.1 (pascalaldo/bigg_models_data), a genome-scale metabolic model of an organism or community that the file does not name: 3 reactions and 3 genes.
The model file names no subsystems; reactions are grouped by the subsystem or pathway that their identifiers have in BiGG, VMH, KEGG or MetaCyc, so a group may be only a fragment of its pathway.

- L-Malate + Nicotinamide adenine dinucleotide -> CO2 + Nicotinamide adenine dinucleotide - reduced + Pyruvate in the cytosol. Malic enzyme (NAD) (EC 1.1.1.38, 1.1.1.39), encoded by CLOINNGCF_964251955_12000.
- L-Malate + Nicotinamide adenine dinucleotide phosphate -> CO2 + Nicotinamide adenine dinucleotide phosphate - reduced + Pyruvate in the cytosol. Malic enzyme (NADP) (EC 1.1.1.40), encoded by CLOINNGCF_964251955_12000.
- H2O + Diphosphate -> H+ + 2 Phosphate in the cytosol. Inorganic diphosphatase (EC 3.6.1.1), encoded by CLOINNGCF_964251955_12180 or CLOINNGCF_964251955_17225.

Subsystem: Anaplerotic Reactions